One subsystem of Model Exported from COBRA Toolbox (hongzhonglu/yeast_GEM_multi_omics_analysis), a genome-scale metabolic model of Saccharomyces cerevisiae S288C: 3 reactions.

1. 4-hydroxybenzoate formation
   4-hydroxybenzoyl-CoA + H2O → 4-hydroxybenzoate + CoA + H+  (cytoplasm)

2. geranylgeranyltranstransferase
   geranylgeranyl diphosphate + isopentenyl diphosphate → diphosphate + pentaprenyl diphosphate  (cytoplasm)

3. chorismate pyruvate lyase
   chorismate → 4-hydroxybenzoate + pyruvate  (cytoplasm)

Subsystem: Ubiquinone and other terpenoid-quinone biosynthesis